One subsystem of 450.90 (emmamglass/PATHGENN), a genome-scale metabolic model of Legionella longbeachae: 14 reactions and 16 genes.
The model file names no subsystems; reactions are grouped by the subsystem or pathway that their identifiers have in BiGG, VMH, KEGG or MetaCyc, so a group may be only a fragment of its pathway.
Identifiers like llo:LLO_1524 are KEGG genes, often of other species, which seem to stand in for this genome's matching genes.

reaction | equation | compartment | EC | gene rule | PMID
Udp-2,3-Diacylglucosamine Pyrophosphatase | UDP-2,3-bis(3-hydroxytetradecanoyl)glucosamine + H2O → Lipid X + 2 H+ + UMP | cytosol | 3.6.1.54 | llo:LLO_1524 | -
Udp-2,3-Bis(3-Hydroxytetradecanoyl)Glucosamine:2,3-Bis-(3-Hydroxytetradecanoyl)-Alpha-D-Glucosaminyl-1-Phosphate 2,3-Bis(3-Hydroxytetradecanoyl)-Glucosaminyltransferase | UDP-2,3-bis(3-hydroxytetradecanoyl)glucosamine + Lipid X ⇌ Lipid A disaccharide + UDP | cytosol | 2.4.1.182 | bacc:BRDCF_p905 or llo:LLO_1461 | -
Lipid-A 4'-Kinase | Lipid A disaccharide + ATP ⇌ ADP + H+ + Lipid IV(A) | cytosol | 2.7.1.130 | llo:LLO_1085 or nco:AAW31_10885 | -
Cmp-3-Deoxy-D-Manno-Oct-2-Ulosonate:Lipid Iva 3-Deoxy-D-Manno-Oct-2-Ulosonate Transferase | Lipid IV(A) + CMP-KDO ⇌ KDO-lipid IV(A) + CMP + H+ | cytosol | 2.4.99.12 | hhl:Halha_2401 or llo:LLO_0556 | -
Cmp-3-Deoxy-D-Manno-Oct-2-Ulosonate:(Kdo)-Lipid Iva 3-Deoxy-D-Manno-Oct-2-Ulosonate Transferase | CMP-KDO + KDO-lipid IV(A) ⇌ kdo2-lipid iva + CMP + H+ | cytosol | 2.4.99.13 | hhl:Halha_2401 or llo:LLO_0556 | -
LAUROYLACYLTRAN-RXN | kdo2-lipid iva + Dodecanoyl-ACP ⇌ Lauroyl-KDO2-lipid IV(A) + ACP | cytosol | 2.3.1.-, 2.3.1.241 | llo:LLO_0524 | -
(3R)-3-Hydroxymyristoyl-[Acyl-Carrier Protein]:Udp-3-O-[(3R)-3-Hydroxymyristoyl]-Alpha-D-Glucosamine N-Acetyltransferase | UDP-2,3-bis(3-hydroxytetradecanoyl)glucosamine + ACP ⇌ UDP-3-O-(beta-hydroxymyristoyl)-D-glucosamine + HMA | cytosol | 2.3.1.191 | llo:LLO_2686 or llo:LLO_3315 | -
LpxC deacetylase | UDP-3-O-(beta-hydroxymyristoyl)-N-acetylglucosamine + H2O ⇌ UDP-3-O-(beta-hydroxymyristoyl)-D-glucosamine + Acetate | cytosol | 3.5.1.108 | llo:LLO_2750 | -
(R)-3-Hydroxytetradecanoly-[Acyl-Carrier-Protein]:Udp-N-Acetyl-Glucosamine 3-O-(3-Hydroxytetradecanoyl)Transferase | UDP-N-acetylglucosamine + H+ + HMA ⇌ UDP-3-O-(beta-hydroxymyristoyl)-N-acetylglucosamine + ACP | cytosol | 2.3.1.129 | llo:LLO_2684 | -
sedoheptulose 7-phosphate isomerase | Sedoheptulose7-phosphate ⇌ D-Glycero-D-manno-heptose7-phosphate | cytosol | 5.3.1.28 | llo:LLO_3434 | -
D-glycero-alpha-D-manno-heptose 7-phosphate aldose-ketose-isomerase | Sedoheptulose7-phosphate ⇌ (5R)-5-[(1R)-1-hydroxy-2-(phosphonatooxy)ethyl]-alpha-D-lyxopyranose | cytosol | 5.3.1.28 | llo:LLO_3434 | -
2-Dehydro-3-deoxy-D-octonate-8-phosphate | D-Arabinose5-phosphate + H2O + Phosphoenolpyruvate → Phosphate + 3-Deoxy-D-manno-octulosonate8-phosphate | cytosol | 2.5.1.55, 4.1.2.16 | llo:LLO_1040 | -
3-Deoxy-Manno-Octulosonate-8-Phosphatase | 3-Deoxy-D-manno-octulosonate8-phosphate + H2O → KDO + Phosphate | cytosol | 3.1.3.45 | llo:LLO_2024 | -
CTP:3-deoxy-D-manno-octulosonate cytidylyltransferase | CTP + KDO → CMP-KDO + PPi + H+ | cytosol | 2.7.7.38 | llo:LLO_3306 | -

Genes: hhl:Halha_2401, llo:LLO_0556, llo:LLO_2750, llo:LLO_1524, llo:LLO_0524, llo:LLO_1085, nco:AAW31_10885, llo:LLO_2686, llo:LLO_3315, llo:LLO_3434, llo:LLO_2024, llo:LLO_3306, llo:LLO_2684, llo:LLO_1040, bacc:BRDCF_p905, llo:LLO_1461

Subsystem: Lipopolysaccharide biosynthesis